SRR9220450.asm1 (Gibbons-Lab/2021_microbiome_course_data): Anaplerotic Reactions
Organism: an organism or community that the file does not name
8 reactions and 11 genes.
The model file names no subsystems; reactions are grouped by the subsystem or pathway that their identifiers have in BiGG, VMH, KEGG or MetaCyc, so a group may be only a fragment of its pathway.

1. Isocitrate lyase, EC 4.1.3.1
   Isocitrate => Glyoxylate + Succinate  (cytosol)
   Genes: k141_109_4

2. Malate synthase, EC 2.3.3.9
   Acetyl-CoA + Glyoxylate + H2O => CoA + H+ + L-Malate  (cytosol)
   Genes: k141_109_3 or k141_118_153

3. Malic enzyme (NAD), EC 1.1.1.38, 1.1.1.39
   L-Malate + NAD+ => CO2 + NADH + Pyruvate  (cytosol)
   Genes: k141_124_196 or k141_22_15

4. Malic enzyme (NADP), EC 1.1.1.40
   L-Malate + NADP+ => CO2 + NADPH + Pyruvate  (cytosol)
   Genes: k141_124_196 or k141_22_15

5. Inorganic diphosphatase, EC 3.6.1.1
   H2O + Diphosphate => H+ + 2 Phosphate  (cytosol)
   Genes: k141_108_23 or k141_118_385 or k141_118_426 or k141_124_236

6. Inorganic triphosphatase, EC 3.6.1.25
   H2O + Inorganic triphosphate => H+ + Phosphate + Diphosphate  (cytosol)
   Genes: k141_118_426 or k141_124_236

7. Phosphoenolpyruvate carboxylase, EC 4.1.1.31
   CO2 + H2O + Phosphoenolpyruvate => H+ + Oxaloacetate + Phosphate  (cytosol)
   Genes: k141_71_90

8. Phosphoenolpyruvate carboxykinase, EC 4.1.1.49
   ATP + Oxaloacetate => ADP + CO2 + Phosphoenolpyruvate  (cytosol)
   Genes: k141_26_136

Genes: k141_109_4, k141_109_3, k141_118_153, k141_124_196, k141_22_15, k141_108_23, k141_118_385, k141_118_426, k141_124_236, k141_71_90, k141_26_136